Glutathione metabolism in Staphylococcus aureus M0676
Subsystem of AGORA2 Staphylococcus aureus M0676, a genome-scale metabolic model of Staphylococcus aureus M0676, version 2.01. It holds 6 reactions and 4 genes.

1. (5-Glutamyl)-peptide:amino-acid 5-glutamyltransferase (5GLUP5T1), EC 2.3.2.2
   L-3-Cyanoalanine + L-glutamate + H+ <=> gamma-Glutamyl-beta-cyanoalanine + H2O  (cytosol)
   Genes: U35_RS04805
   MetaNetX MNXR74185

2. (5-Glutamyl)-peptide:amino-acid 5-glutamyltransferase (5GLUP5T2), EC 2.3.2.2
   L-3-Cyanoalanine + L-glutamate + 2 H+ => gamma-Glutamyl-3-aminopropiononitrile + CO2 + H2O  (cytosol)
   Genes: U35_RS04805
   MetaNetX MNXR79647

3. Alanyl Aminopeptidase (Cys-Gly) (AMPTASECG), EC 3.4.11.1, 3.4.11.2, 3.4.11.23, 3.4.13.-, 3.4.13.18
   L-cysteinylglycine + H2O => L-cysteine + Glycine  (cytosol)
   Genes: U35_RS13155 or U35_RS08110 or U35_RS11190
   Rhea 28786; KEGG R00899; MetaNetX MNXR95828

4. Gamma-Glutamylcysteine Synthetase (GLUCYS), EC 6.3.2.2
   ATP + L-cysteine + L-glutamate => ADP + gamma-L-Glutamyl-L-cysteine + H+ + phosphate  (cytosol)
   Rhea 13288; KEGG R00894; MetaNetX MNXR100074

5. Glutathione Synthetase (GTHS), EC 6.3.2.3
   ATP + gamma-L-Glutamyl-L-cysteine + Glycine => ADP + Reduced glutathione + H+ + phosphate  (cytosol)
   Rhea 13560; KEGG R00497; MetaNetX MNXR100450

6. Gamma-glutamyltransferase (GGTA), EC 2.3.2.2
   L-cysteinylglycine + L-glutamate => Reduced glutathione + H2O  (cytosol)
   Genes: U35_RS04805
   MetaNetX MNXR31648

Genes: U35_RS04805, U35_RS13155, U35_RS08110, U35_RS11190